One subsystem of AGORA2 Escherichia coli EC1864, a genome-scale metabolic model of Escherichia coli EC1864, version 2.01: 5 reactions and 6 genes.

- D-arabino-6-Phospho-hex-3-ulose <=> D-Fructose 6-phosphate in the cytosol. 6-phospho-3-hexuloisomerase (EC 5.3.1.27), encoded by ECEC1864_RS04010 or WP_001149589.1.
- alpha,beta-Dihydroxyethyl-ThDP + formaldehyde <=> glycerone + proton + Thiamine diphosphate in the cytosol. alpha,beta-Dihydroxyethyl-TPP:formaldehyde glycolaldehydetransferase, encoded by WP_000006821.1.
- formaldehyde + D-xylulose 5-phosphate(2-) <=> glycerone + Glyceraldehyde 3-phosphate in the cytosol. D-Xylulose-5-phosphate:formaldehyde glycolaldehydetransferase, encoded by WP_000006821.1.
- hydroxymethylglutathione + Nicotinamide adenine dinucleotide <=> S-formylglutathionate(1-) + proton + Nicotinamide adenine dinucleotide - reduced in the cytosol. formaldehyde dehydrogenase (EC 1.1.1, 1.1.1.284), encoded by ECEC1864_RS22330 or WP_000842102.1.
- S-(hydroxymethyl)glutathione(1-) + Nicotinamide adenine dinucleotide phosphate <=> S-formylglutathionate(1-) + proton + Nicotinamide adenine dinucleotide phosphate - reduced in the cytosol. S-(hydroxymethyl)glutathione:NADP+ oxidoreductase (EC 1.1.1.284), encoded by WP_000646142.1 or (WP_000842102.1 or ECEC1864_RS22330).

Genes: ECEC1864_RS04010, WP_001149589.1, WP_000006821.1, ECEC1864_RS22330, WP_000842102.1, WP_000646142.1

Subsystem: Methane metabolism